One subsystem of GCA_002222615.2 (dienerlab/2026_strain_course), a genome-scale metabolic model of an organism or community that the file does not name: 3 reactions and 1 gene.

1. 2-iminopropanoate deaminase, EC 3.5.99.10
   H2O + 2-iminiopropanoate -> Pyruvate + NH3  (cytosol)

2. 5,10-Methylenetetrahydrofolate:glycine hydroxymethyltransferase, EC 2.1.2.1
   H2O + Glycine + 5-10-Methylenetetrahydrofolate <-> L-Serine + Tetrahydrofolate  (cytosol)
   Genes: CP022412_2_2501

3. 5,10-methylenetetrahydromethanopterin:glycine hydroxymethyltransferase, EC 2.1.2.1
   L-Serine + H4MPT -> H2O + Glycine + 5,10-Methylenetetrahydromethanopterin  (cytosol)
   Genes: CP022412_2_2501 Closed in the default model.

Subsystem: glycine betaine degradation I